1,3-propanediol biosynthesis (engineered) in an organism or community that the file does not name
Subsystem of output_orthofinder_from_IAI1 (PaulineGHG/aucomana), a genome-scale metabolic model of an organism or community that the file does not name. It holds 5 reactions and 7 genes.

1. glucokinase (GLUCOKIN-RXN)
   D-glucopyranose + ATP → D-glucopyranose 6-phosphate + ADP + H+  (cytosol)
   Genes: CP000802_1_2514

2. glucosephosphate isomerase (PGLUCISOM-RXN)
   D-glucopyranose 6-phosphate ⇌ β-D-fructofuranose 6-phosphate  (cytosol)
   Genes: CP000802_1_4264

3. 6-phosphofructokinase II (6PFRUCTPHOS-RXN)
   ATP + β-D-fructofuranose 6-phosphate → H+ + ADP + β-D-fructose 1,6-bisphosphate  (cytosol)
   Genes: (CP000802_1_1796) or (CP000802_1_4145)

4. fructose-bisphosphate aldolase class I (F16ALDOLASE-RXN)
   β-D-fructose 1,6-bisphosphate ⇌ glycerone phosphate + D-glyceraldehyde 3-phosphate  (cytosol)
   Genes: (CP000802_1_2223) or (CP000802_1_3080)

5. glycerol-3-phosphate dehydrogenase (NAD+) (1.1.1.8-RXN)
   glycerone phosphate + NADH + H+ → sn-glycerol 3-phosphate + NAD+  (cytosol)
   Genes: CP000802_1_3822

Genes: CP000802_1_3822, CP000802_1_1796, CP000802_1_4145, CP000802_1_2223, CP000802_1_3080, CP000802_1_2514, CP000802_1_4264